Aliivibrio_sp_A23_bc67_testmultiplegenomes (TheMEMOLab/SalmonMicrobialGenomeAtlas_SMGA): Phenylalanine, tyrosine and tryptophan biosynthesis
Organism: an organism or community that the file does not name
20 reactions and 18 genes.
The model file names no subsystems; reactions are grouped by the subsystem or pathway that their identifiers have in BiGG, VMH, KEGG or MetaCyc, so a group may be only a fragment of its pathway.

reaction | equation | compartment | EC | gene rule | PMID
R_rxn00490: L arogenate hydro lyase decarboxylating L phenylalanine forming | H+ + L-Arogenate → H2O + CO2 + L-Phenylalanine | cytosol | 4.2.1.51, 4.2.1.91 | Aliivibrio_sp._A23_bc67__testmultiplegenomes.RAST.CDS.1678 | -
R_rxn00525: L arogenate NAD plus oxidoreductase | Nicotinamide adenine dinucleotide + L-Arogenate → CO2 + Nicotinamide adenine dinucleotide - reduced + L-Tyrosine | cytosol | 1.3.1.43, 1.3.1.79 | Aliivibrio_sp._A23_bc67__testmultiplegenomes.RAST.CDS.2474 | -
R_rxn01332: Phosphoenolpyruvate D erythrose 4 phosphate C 1 carboxyvinyltransferase phosphate hydrolysing 2 carboxy 2 oxoethyl forming | H2O + Phosphoenolpyruvate + D-Erythrose 4-phosphate → Phosphate + 2-Dehydro-3-deoxy-D-arabino-heptonate 7-phosphate | cytosol | 2.5.1.54, 4.1.2.15 | Aliivibrio_sp._A23_bc67__testmultiplegenomes.RAST.CDS.3244 or Aliivibrio_sp._A23_bc67__testmultiplegenomes.RAST.CDS.1747 or Aliivibrio_sp._A23_bc67__testmultiplegenomes.RAST.CDS.2475 | -
R_rxn02212: 2 Dehydro 3 deoxy D arabino heptonate 7 phosphate phosphate lyase cyclyzing | 2-Dehydro-3-deoxy-D-arabino-heptonate 7-phosphate → Phosphate + 3-Dehydroquinate | cytosol | 4.2.3.4 | Aliivibrio_sp._A23_bc67__testmultiplegenomes.RAST.CDS.512 | -
R_rxn02213: 3 Dehydroquinate hydro lyase | 3-Dehydroquinate → H2O + 3-Dehydroshikimate | cytosol | 4.2.1.10 | Aliivibrio_sp._A23_bc67__testmultiplegenomes.RAST.CDS.427 | -
R_rxn01740: Shikimate NADP plus 3 oxidoreductase | Nicotinamide adenine dinucleotide phosphate + Shikimate ⇌ H+ + Nicotinamide adenine dinucleotide phosphate - reduced + 3-Dehydroshikimate | cytosol | 1.1.1.25, 1.1.1.282 | Aliivibrio_sp._A23_bc67__testmultiplegenomes.RAST.CDS.290 | -
R_rxn01739: ATP shikimate 3 phosphotransferase | ATP + Shikimate → H+ + ADP + Shikimate 5-phosphate | cytosol | 2.7.1.71 | Aliivibrio_sp._A23_bc67__testmultiplegenomes.RAST.CDS.511 | -
R_rxn02476: Phosphoenolpyruvate 3 phosphoshikimate 5 O 1 carboxyvinyl transferase | Phosphoenolpyruvate + Shikimate 5-phosphate ⇌ Phosphate + 5-O-(1-Carboxyvinyl)-3-phosphoshikimate | cytosol | 2.5.1.19 | Aliivibrio_sp._A23_bc67__testmultiplegenomes.RAST.CDS.2474 or Aliivibrio_sp._A23_bc67__testmultiplegenomes.RAST.CDS.1034 | -
R_rxn01255: 5 O 1 Carboxyvinyl 3 phosphoshikimate phosphate lyase chorismate forming | 5-O-(1-Carboxyvinyl)-3-phosphoshikimate → Phosphate + Chorismate | cytosol | 4.2.3.5 | Aliivibrio_sp._A23_bc67__testmultiplegenomes.RAST.CDS.987 | -
R_rxn00726: chorismate pyruvate lyase amino accepting anthranilate forming | Ammonium + Chorismate → H2O + H+ + Pyruvate + Anthranilate | cytosol | 4.1.3.27 | Aliivibrio_sp._A23_bc67__testmultiplegenomes.RAST.CDS.1973 and Aliivibrio_sp._A23_bc67__testmultiplegenomes.RAST.CDS.1974 | -
R_rxn00791: N 5 Phospho D ribosylanthranilate pyrophosphate phosphoribosyl transferase | 5-Phospho-alpha-D-ribose 1-diphosphate + Anthranilate → H+ + Diphosphate + N-(5-Phospho-D-ribosyl)anthranilate | cytosol | 2.4.2.18 | Aliivibrio_sp._A23_bc67__testmultiplegenomes.RAST.CDS.1975 | -
R_rxn02508: N 5 Phospho beta D ribosylanthranilate ketol isomerase | N-(5-Phospho-D-ribosyl)anthranilate ⇌ 1-(2-Carboxyphenylamino)-1-deoxy-D-ribulose 5-phosphate | cytosol | 5.3.1.24 | Aliivibrio_sp._A23_bc67__testmultiplegenomes.RAST.CDS.1976 | -
R_rxn02507: 1 2 Carboxyphenylamino 1 deoxy D ribulose 5 phosphate carboxy lyasecyclizing | H+ + 1-(2-Carboxyphenylamino)-1-deoxy-D-ribulose 5-phosphate → H2O + CO2 + C'-(3-Indolyl)-glycerol 3-phosphate | cytosol | 4.1.1.48 | Aliivibrio_sp._A23_bc67__testmultiplegenomes.RAST.CDS.1976 | -
R_rxn01682: 1S 2R 1 C indol 3 ylglycerol 3 phosphate D glyceraldehyde 3 phosphate lyase | C'-(3-Indolyl)-glycerol 3-phosphate ⇌ Indole + Glyceraldehyde 3-phosphate | cytosol | 4.1.2.8, 4.2.1.20 | Aliivibrio_sp._A23_bc67__testmultiplegenomes.RAST.CDS.1977 and Aliivibrio_sp._A23_bc67__testmultiplegenomes.RAST.CDS.1978 | -
R_rxn00474: L serine hydro lyase adding indole L tryptophan forming | L-Serine + Indole → H2O + L-Tryptophan | cytosol | 4.2.1.122, 4.2.1.20 | Aliivibrio_sp._A23_bc67__testmultiplegenomes.RAST.CDS.1978 and Aliivibrio_sp._A23_bc67__testmultiplegenomes.RAST.CDS.1977 | -
R_rxn00727: Chorismate pyruvate lyase amino accepting | L-Glutamine + Chorismate → H+ + Pyruvate + L-Glutamate + Anthranilate | cytosol | 4.1.3.27 | Aliivibrio_sp._A23_bc67__testmultiplegenomes.RAST.CDS.1974 and Aliivibrio_sp._A23_bc67__testmultiplegenomes.RAST.CDS.1973 | -
R_rxn01256: Chorismate pyruvatemutase | Chorismate → Prephenate | cytosol | 5.4.99.5 | (Aliivibrio_sp._A23_bc67__testmultiplegenomes.RAST.CDS.2474 or Aliivibrio_sp._A23_bc67__testmultiplegenomes.RAST.CDS.2467) or (Aliivibrio_sp._A23_bc67__testmultiplegenomes.RAST.CDS.1678 or Aliivibrio_sp._A23_bc67__testmultiplegenomes.RAST.CDS.2467) | -
R_rxn01000: prephenate hydro lyase decarboxylating phenylpyruvate forming | H+ + Prephenate → H2O + CO2 + Phenylpyruvate | cytosol | 4.2.1.51, 4.2.1.91 | (Aliivibrio_sp._A23_bc67__testmultiplegenomes.RAST.CDS.2467 or Aliivibrio_sp._A23_bc67__testmultiplegenomes.RAST.CDS.2474) or (Aliivibrio_sp._A23_bc67__testmultiplegenomes.RAST.CDS.1678 or Aliivibrio_sp._A23_bc67__testmultiplegenomes.RAST.CDS.2467) | -
R_rxn01268: Prephenate NAD plus oxidoreductasedecarboxylating | Nicotinamide adenine dinucleotide + Prephenate → CO2 + Nicotinamide adenine dinucleotide - reduced + 3-(4-Hydroxyphenyl)pyruvate | cytosol | 1.3.1.12 | Aliivibrio_sp._A23_bc67__testmultiplegenomes.RAST.CDS.2474 or Aliivibrio_sp._A23_bc67__testmultiplegenomes.RAST.CDS.1034 | -
R_rxn01269: Prephenate NADP plus oxidoreductasedecarboxylating | Nicotinamide adenine dinucleotide phosphate + Prephenate → CO2 + Nicotinamide adenine dinucleotide phosphate - reduced + 3-(4-Hydroxyphenyl)pyruvate | cytosol | 1.3.1.13 | Aliivibrio_sp._A23_bc67__testmultiplegenomes.RAST.CDS.2474 | -

Genes: Aliivibrio_sp._A23_bc67__testmultiplegenomes.RAST.CDS.1978, Aliivibrio_sp._A23_bc67__testmultiplegenomes.RAST.CDS.1977, Aliivibrio_sp._A23_bc67__testmultiplegenomes.RAST.CDS.1678, Aliivibrio_sp._A23_bc67__testmultiplegenomes.RAST.CDS.2474, Aliivibrio_sp._A23_bc67__testmultiplegenomes.RAST.CDS.1973, Aliivibrio_sp._A23_bc67__testmultiplegenomes.RAST.CDS.1974, Aliivibrio_sp._A23_bc67__testmultiplegenomes.RAST.CDS.1975, Aliivibrio_sp._A23_bc67__testmultiplegenomes.RAST.CDS.2467, Aliivibrio_sp._A23_bc67__testmultiplegenomes.RAST.CDS.987, Aliivibrio_sp._A23_bc67__testmultiplegenomes.RAST.CDS.1034, Aliivibrio_sp._A23_bc67__testmultiplegenomes.RAST.CDS.3244, Aliivibrio_sp._A23_bc67__testmultiplegenomes.RAST.CDS.1747, Aliivibrio_sp._A23_bc67__testmultiplegenomes.RAST.CDS.2475, Aliivibrio_sp._A23_bc67__testmultiplegenomes.RAST.CDS.511, Aliivibrio_sp._A23_bc67__testmultiplegenomes.RAST.CDS.290, Aliivibrio_sp._A23_bc67__testmultiplegenomes.RAST.CDS.512, Aliivibrio_sp._A23_bc67__testmultiplegenomes.RAST.CDS.427, Aliivibrio_sp._A23_bc67__testmultiplegenomes.RAST.CDS.1976